LIMONENE AND PINENE DEGRADATION in an organism or community that the file does not name
Subsystem of iCHOv1 (SBRG/bigg_models_data), a genome-scale metabolic model of an organism or community that the file does not name. It holds 9 reactions and 29 genes.

1. cis-2-Methyl-5-isopropylhexa-2,5-dienoyl-CoA hydro-lyase (m) (C2M26DCOAHLm), EC 4.2.1.17
   H2O + cis-2-Methyl-5-isopropylhexa-2,5-dienoyl-CoA <=> 3-Hydroxy-2,6-dimethyl-5-methylene-heptanoyl-CoA  (mitochondrion)
   Genes: ((100757947) and (100758239)) or (100774025) or (100754654)

2. trans-2-Methyl-5-isopropylhexa-2,5-dienoyl-CoA hydro-lyase (m) (T2M26DCOAHLm), EC 4.2.1.17
   H2O + trans-2-Methyl-5-isopropylhexa-2,5-dienoyl-CoA <=> 3-Hydroxy-2,6-dimethyl-5-methylene-heptanoyl-CoA  (mitochondrion)
   Genes: ((100757947) and (100758239)) or (100774025) or (100754654)

3. cis-2-Methyl-5-isopropylhexa-2,5-dienoyl-CoA hydro-lyase (x) (C2M26DCOAHLx), EC 4.2.1.17
   H2O + cis-2-Methyl-5-isopropylhexa-2,5-dienoyl-CoA <=> 3-Hydroxy-2,6-dimethyl-5-methylene-heptanoyl-CoA  (peroxisome)
   Genes: (100754698) or (100768055) or (103161104)

4. trans-2-Methyl-5-isopropylhexa-2,5-dienoyl-CoA hydro-lyase (x) (T2M26DCOAHLx), EC 4.2.1.17
   H2O + trans-2-Methyl-5-isopropylhexa-2,5-dienoyl-CoA <=> 3-Hydroxy-2,6-dimethyl-5-methylene-heptanoyl-CoA  (peroxisome)
   Genes: (100754698) or (100768055) or (103161104)

5. cytochrome P450 2C9 (P4502C92)
   O2 + H+ + NADPH(-4) + limonene => NADP(-3) + H2O + (-)-trans-carveol  (cytosol)
   Genes: ((100754462) or (100754177) or (100753681)) and (100689241)

6. cytochrome P450 2C9 (P4502C93), EC 1.14.13.49
   O2 + H+ + NADPH(-4) + limonene => NADP(-3) + H2O + perillyl alcohol  (cytosol)
   Genes: ((100754462) or (100754177) or (100753681)) and (100689241)

7. cytochrome P450 2C9 (P4502C94)
   O2 + H+ + NADPH(-4) + (+)-alpha-pinene => NADP(-3) + H2O + alpha-pinene oxide  (cytosol)
   Genes: ((100754462) or (100754177) or (100753681)) and (100689241)

8. Perillyl aldehyde:NAD+ oxidoreductase (PYLALDOX), EC 1.2.1.3
   NAD(1-) + H2O + perillyl aldehyde => 2 H+ + NADH(2-) + perillate  (cytosol)
   Genes: (100768227) or (100755596) or (100761706) or (100768654) or (100757658) or (100757371) or (100768367) or (100756509) or (100758951) or (100763332) or (100772304) or (100756470) or (100751303)

9. Perillyl aldehyde:NAD+ oxidoreductase (m) (PYLALDOXm), EC 1.2.1.3
   H2O + NAD(1-) + perillyl aldehyde => 2 H+ + NADH(2-) + perillate  (mitochondrion)
   Genes: (100765516) or (100772225) or (100764994) or (100764462) or (100754996)